One subsystem of AGORA 1.03 Enterobacter hormaechei YT3, a genome-scale metabolic model of Enterobacter hormaechei YT3: 25 reactions and 18 genes.

1. 4-amino-4-deoxychorismate synthase, EC 2.6.1.85
   chorismate + L-glutamine -> 4-amino-4-deoxychorismate + L-glutamate(1-)  (cytosol)
   Genes: g.31510.CDS.3723 or g.31510.CDS.2578 or g.31510.CDS.2001

2. 4-aminobenzoate synthase, EC 4.1.3.38
   4-amino-4-deoxychorismate -> 4-Aminobenzoate + H+ + pyruvate  (cytosol)
   Genes: g.31510.CDS.2170

3. dihydropteroate synthase
   2-Amino-4-hydroxy-6-hydroxymethyl-7,8-dihydropteridine + 4-Aminobenzoate -> Dihydropteroate + H2O  (cytosol)
   Genes: g.31510.CDS.3810

4. dihydrofolate synthase, EC 6.3.2.12, 6.3.2.17
   ATP + Dihydropteroate + L-glutamate(1-) -> ADP + 7,8-Dihydrofolate + H+ + phosphate  (cytosol)
   Genes: g.31510.CDS.1239 and g.31510.CDS.1239

5. dihydrofolate reductase
   7,8-Dihydrofolate + NADP+ <-> Folate + NADPH  (cytosol)
   Genes: g.31510.CDS.2127 or g.31510.CDS.840

6. Dihydrofolate Reductase, EC 1.5.1.3
   7,8-Dihydrofolate + H+ + NADPH <-> NADP+ + 5,6,7,8-Tetrahydrofolate  (cytosol)
   Genes: g.31510.CDS.2127 or g.31510.CDS.840

7. TetrahydrofolateL-glutamate gamma-ligase (ADP-forming), EC 6.3.2.17
   ATP + L-glutamate(1-) + 5,6,7,8-Tetrahydrofolate -> ADP + H+ + phosphate + Tetrahydrofolyl-[Glu](2)  (cytosol)
   Genes: g.31510.CDS.1239 and g.31510.CDS.1239

8. Glutamate formiminotransferase (EC 2.1.2.5) @ Glutamate formyltransferase
   5-Formiminotetrahydrofolate + L-glutamate(1-) <-> N-Formimidoyl-L-glutamate + H+ + 5,6,7,8-Tetrahydrofolate  (cytosol)
   Genes: g.31510.CDS.3122

9. Glycine Cleavage System, EC 1.4.4.2, 1.8.1.4, 2.1.2.10
   Glycine + NAD+ + 5,6,7,8-Tetrahydrofolate -> CO2 + 5,10-Methylenetetrahydrofolate + NADH + Ammonium  (cytosol)
   Genes: g.31510.CDS.1205

10. methylenetetrahydrofolate reductase NADPH2
   5-Methyltetrahydrofolate + NADP+ <-> 2 H+ + 5,10-Methylenetetrahydrofolate + NADPH  (cytosol)
   Genes: g.31510.CDS.3351

11. Methylenetetrahydrofolate Dehydrogenase (NADP), EC 1.5.1.5
   5,10-Methylenetetrahydrofolate + NADP+ <-> 5,10-Methenyltetrahydrofolate + NADPH  (cytosol)
   Genes: g.31510.CDS.202 and g.31510.CDS.202

12. aminomethyltransferase
   5-formyltetrahydrofolate(2-) + H+ <-> H2O + 5,10-Methenyltetrahydrofolate  (cytosol)
   Genes: g.31510.CDS.1205

13. Methenyltetrahydrofolate Cyclohydrolase, EC 1.5.1.15, 3.5.4.9
   H2O + 5,10-Methenyltetrahydrofolate <-> 10-Formyltetrahydrofolate + H+  (cytosol)
   Genes: g.31510.CDS.202 and g.31510.CDS.202

14. Folylpolyglutamate Synthetase (10Fthf)
   10-Formyltetrahydrofolate + ATP + 4 L-glutamate(1-) -> 10-formyltetrahydrofolate-[Glu](5) + ADP + 3 H2O + H+ + phosphate  (cytosol)
   Genes: g.31510.CDS.1239 and g.31510.CDS.1239

15. formyltetrahydrofolate deformylase, EC 3.5.1.10
   10-Formyltetrahydrofolate + H2O -> Formate + H+ + 5,6,7,8-Tetrahydrofolate  (cytosol)
   Genes: g.31510.CDS.2318

16. 5-Methyltetrahydrofolate:NAD+ Oxidoreductase / Ec:1.5.1.20
   5-Methyltetrahydrofolate + NAD+ <-> 2 H+ + 5,10-Methylenetetrahydrofolate + NADH  (cytosol)
   Genes: g.31510.CDS.3351

17. dihydropteroate synthase, EC 2.5.1.15
   2-Amino-4-hydroxy-6-hydroxymethyl-7,8-dihydropteridine diphosphate + 4-Aminobenzoate -> Dihydropteroate + Diphosphate  (cytosol)
   Genes: g.31510.CDS.3810

18. dihydroneopterin aldolase
   Dihydroneopterin -> 2-Amino-4-hydroxy-6-hydroxymethyl-7,8-dihydropteridine + glycolaldehyde  (cytosol)
   Genes: g.31510.CDS.3809

19. 2-amino-4-hydroxy-6-hydroxymethyldihydropteridine diphosphokinase
   2-Amino-4-hydroxy-6-hydroxymethyl-7,8-dihydropteridine + ATP -> 2-Amino-4-hydroxy-6-hydroxymethyl-7,8-dihydropteridine diphosphate + AMP + H+  (cytosol)
   Genes: g.31510.CDS.596

20. Dihydroneopterin triphosphate pyrophosphatase, EC 3.6.1.67
   7,8-dihydroneopterin 3-triphosphate(4-) + H2O -> Dihydroneopterin monophosphate + H+ + Diphosphate  (cytosol)
   Genes: g.31510.CDS.2777

21. 5-Formethyltetrahydrofolate Cyclo-Ligase, EC 6.3.3.2
   5-formyltetrahydrofolate(2-) + ATP -> ADP + 5,10-Methenyltetrahydrofolate + phosphate  (cytosol)
   Genes: g.31510.CDS.3124

22. GTP 7, 8-8, 9-Dihydrolase, EC 3.5.4.16
   GTP + H2O -> Formamidopyrimidine nucleoside triphosphate  (cytosol)
   Genes: g.31510.CDS.1642

23. Formamidopyrimidine Nucleoside Triphosphate 7, 8-8, 9-Dihydrolase, EC 3.5.4.16
   Formamidopyrimidine nucleoside triphosphate + H2O -> 2,5-Diaminopyrimidine nucleoside triphosphate + Formate + H+  (cytosol)
   Genes: g.31510.CDS.1642

24. GTP 7, 8-8, 9-Dihydrolase, EC 3.5.4.16
   2,5-Diaminopyrimidine nucleoside triphosphate -> 2,5-Diamino-6-(5-triphosphoryl-3,4-trihydroxy-2-oxopentyl)- amino-4-oxopyrimidine  (cytosol)
   Genes: g.31510.CDS.1642

25. 2-Amino-4-Hydroxy-6- (Erythro-1, 2, 3-Trihydroxypropyl) Dihydropteridine Triphosphate 7, 8-8, 9-Dihydrolase, EC 3.5.4.16
   7,8-dihydroneopterin 3-triphosphate(4-) + H2O -> 2,5-Diamino-6-(5-triphosphoryl-3,4-trihydroxy-2-oxopentyl)- amino-4-oxopyrimidine  (cytosol)
   Genes: g.31510.CDS.1642

Genes: g.31510.CDS.2170, g.31510.CDS.3723, g.31510.CDS.2578, g.31510.CDS.2001, g.31510.CDS.2127, g.31510.CDS.840, g.31510.CDS.1239, g.31510.CDS.3809, g.31510.CDS.3810, g.31510.CDS.2777, g.31510.CDS.1205, g.31510.CDS.3124, g.31510.CDS.2318, g.31510.CDS.3122, g.31510.CDS.596, g.31510.CDS.3351, g.31510.CDS.202, g.31510.CDS.1642

Subsystem: Folate metabolism